One subsystem of iTSA525 (Wheaties91/ctherm_tsacch_coculture), a genome-scale metabolic model of an organism or community that the file does not name: 7 reactions and 7 genes.

- Phosphate + NADP+ + L-Aspartate 4-semialdehyde <=> H+ + NADPH + 4-Phospho-L-aspartate in the cytoplasm. aspartate-semialdehyde dehydrogenase (EC 1.2.1.11), encoded by aspartate__semialdehyde_dehydrogenase.
- LL-2,6-Diaminoheptanedioate <=> meso-2,6-Diaminoheptanedioate in the cytoplasm. diaminopimelateepimerase (EC 5.1.1.7), encoded by Diaminopimelate_epimerase.
- H+ + meso-2,6-Diaminoheptanedioate => CO2 + L-Lysine in the cytoplasm. diaminopimelatedecarboxylase (EC 4.1.1.20), encoded by diaminopimelate_decarboxylase.
- ATP + L-Lysine + tRNA(Lys) => Diphosphate + AMP + L-Lysine-tRNA (Lys) in the cytoplasm. Lysyl-tRNA synthetase (EC 6.1.1.6), encoded by glutamyl__tRNA_synthetase_0989.
- Pyruvate + L-Aspartate 4-semialdehyde => H+ + 2 H2O + 2,3-Dihydrodipicolinate in the cytoplasm. dihydrodipicolinatesynthase, encoded by Dihydrodipicolinate_synthase.
- H+ + NADPH + 2,3-Dihydrodipicolinate => NADP+ + 2,3,4,5-Tetrahydrodipicolinate in the cytoplasm. dihydrodipicolinate reductase (NADPH) (EC 1.3.1.26), encoded by Dihydrodipicolinate_reductase.
- ATP + L-Threonine + tRNA(Thr) => Diphosphate + AMP + L-Threonyl-tRNA(Thr) in the cytoplasm. Threonyl-tRNA synthetase (EC 6.1.1.3), encoded by threonyl__tRNA_synthetase.

Genes: aspartate__semialdehyde_dehydrogenase, diaminopimelate_decarboxylase, Diaminopimelate_epimerase, Dihydrodipicolinate_reductase, Dihydrodipicolinate_synthase, glutamyl__tRNA_synthetase_0989, threonyl__tRNA_synthetase

Subsystem: Threonine and Lysine Metabolism